Model Exported from COBRA Toolbox (emilpaulitz/PCM): MetaCyc:Calvin-Benson-Bassham cycle
Organism: Arabidopsis thaliana
10 reactions and 31 genes.

reaction | equation | compartment | EC | gene rule | PMID
R00762: D-Fructose-1,6-bisphosphate 1-phosphohydrolase | H2O, water + Fructose 1,6-bisphosphate → Orthophosphate + 2 H+, proton + D-Fructose 6-phosphate | chloroplast | 3.1.3.11 | LOC116255130 or lcl_NC_045142.1_prot_XP_031486749.1_421 | -
R01063: D-glyceraldehyde-3-phosphate:NADP+ oxidoreductase (phosphorylating) | NADPH + H+, proton + 3-Phospho-D-glyceroyl phosphate → NADP+ + Orthophosphate + Glyceraldehyde 3-phosphate | chloroplast | 1.2.1.13, 1.2.1.59 | (lcl_NC_045144.1_prot_XP_031490234.1_1120 and lcl_NC_045146.1_prot_XP_031495443.1_788) or (lcl_NC_045146.1_prot_XP_031495443.1_788 and lcl_NC_045144.1_prot_XP_031490234.1_1120) | -
R01015: D-glyceraldehyde-3-phosphate aldose-ketose-isomerase | Glyceraldehyde 3-phosphate ⇌ Dihydroxyacetone phosphate | chloroplast | 5.3.1.1 | LOC116248995 or LOC116260489 | -
R01068: D-fructose-1,6-bisphosphate D-glyceraldehyde-3-phosphate-lyase (glycerone-phosphate-forming) | Fructose 1,6-bisphosphate ⇌ 4 H+, proton + Dihydroxyacetone phosphate + Glyceraldehyde 3-phosphate | chloroplast | 4.1.2.13 | LOC116248331 or LOC116248592 or LOC116261348 or LOC116264207 or lcl_NC_045139.1_prot_XP_031476928.1_586 or lcl_NC_045139.1_prot_XP_031477334.1_2250 or lcl_NC_045146.1_prot_XP_031495926.1_1450 or lcl_NC_045148.1_prot_XP_031500156.1_1841 | -
R01067: D-Fructose 6-phosphate:D-glyceraldehyde-3-phosphate glycolaldehyde transferase | D-Fructose 6-phosphate + Glyceraldehyde 3-phosphate ⇌ 2 H+, proton + Xylulose 5-phosphate + Erythrose 4-phosphate | chloroplast | 2.2.1.1 | LOC116262434 or LOC116265413 or lcl_NC_045147.1_prot_XP_031497659.1_1702 | -
R01529: D-Ribulose-5-phosphate 3-epimerase | Ribulose 5-phosphate ⇌ Xylulose 5-phosphate | chloroplast | 5.1.3.1 | LOC116255712 or lcl_NC_045138.2_prot_XP_031487509.1_4914 | -
R01829: sedoheptulose 1,7-bisphosphate D-glyceraldehyde-3-phosphate-lyase | Sedoheptulose 1,7-bisphosphate ⇌ Dihydroxyacetone phosphate + Erythrose 4-phosphate | chloroplast | 4.1.2.13 | LOC116248331 or LOC116248592 or LOC116261348 or LOC116264207 or lcl_NC_045139.1_prot_XP_031476928.1_586 or lcl_NC_045139.1_prot_XP_031477334.1_2250 or lcl_NC_045146.1_prot_XP_031495926.1_1450 or lcl_NC_045148.1_prot_XP_031500156.1_1841 | -
Ru5PK_h: Ru5P kinase | Adenosine 5-triphosphate + Ribulose 5-phosphate → Adenosine 5-diphosphate + H+, proton + Ribulose 1,5-bisphosphate | chloroplast | 2.7.1.19 | LOC116253731 or LOC116266337 or lcl_NC_045141.1_prot_XP_031484565.1_1635 or lcl_NC_045149.1_prot_XP_031503364.1_1743 | -
R01512: ATP:3-phospho-D-glycerate 1-phosphotransferase | Adenosine 5-triphosphate + 3-Phosphoglycerate ⇌ Adenosine 5-diphosphate + 3-Phospho-D-glyceroyl phosphate | chloroplast | 2.7.2.3 | LOC116264415 or lcl_NC_045148.1_prot_XP_031500472.1_468 or lcl_NC_045148.1_prot_XP_031500893.1_475 | -
RBC_h: RuBisCO | H2O, water + CO2, carbon dioxide + Ribulose 1,5-bisphosphate → 2 H+, proton + 2 3-Phosphoglycerate + rubisco carboxylation/oxygenation constraint | chloroplast | 4.1.1.39 | (rbcL_GeneID:67273251_ribulose and RBCS1A) or (rbcL_GeneID:67273251_ribulose and RBCS3B) or (rbcL_GeneID:67273251_ribulose and RBCS2B) or (rbcL_GeneID:67273251_ribulose and RBCS1B) | -